One subsystem of YL44 (AGStecher/OMM12-Resource), a genome-scale metabolic model of Akkermansia muciniphila: 21 reactions and 4 genes.

- H2O + GTP -> 2 H+ + Formate + 7,8-Dihydroneopterin 3'-triphosphate in the cytosol. GTP 7,8-8,9-dihydrolase (EC 3.5.4.16), encoded by QQR32257_1.
- H2O + Formamidopyrimidine nucleoside triphosphate <-> H+ + Formate + 2,5-Diaminopyrimidine nucleoside triphosphate in the cytosol. formamidopyrimidine nucleoside triphosphate amidohydrolase (EC 3.5.4.16), encoded by QQR32257_1.
- 2,5-Diaminopyrimidine nucleoside triphosphate <-> 2,5-Diamino-6-(5'-triphosphoryl-3',4'-trihydroxy-2'-oxopentyl)- amino-4-oxopyrimidine in the cytosol. 2,5-Diaminopyrimidine nucleoside triphosphate mutase (EC 3.5.4.16), encoded by QQR32257_1.
- 2,5-Diamino-6-(5'-triphosphoryl-3',4'-trihydroxy-2'-oxopentyl)- amino-4-oxopyrimidine -> H2O + 7,8-Dihydroneopterin 3'-triphosphate in the cytosol. 2-Amino-4-hydroxy-6-(erythro-1,2,3-trihydroxypropyl) dihydropteridine triphosphate hydrolase (EC 3.5.4.16), encoded by QQR32257_1.
- 3 H2O + 7,8-Dihydroneopterin 3'-triphosphate -> 3 Phosphate + 2 H+ + Dihydroneopterin in the cytosol. 2-Amino-4-hydroxy-6-(erythro-1,2,3-trihydroxypropyl) dihydropteridine triphosphate phosphohydrolase (alkaline optimum) (EC 3.1.3.1), no gene assigned.
- Dihydroneopterin -> Glycolaldehyde + 6-hydroxymethyl dihydropterin in the cytosol. 2-amino-4-hydroxy-6-(D-erythro-1,2,3-trihydroxypropyl)-7,8-dihydropteridine glycolaldehyde-lyase (EC 4.1.2.25), no gene assigned.
- ABEE + 6-hydroxymethyl dihydropterin -> H2O + Dihydropteroate in the cytosol. 2-amino-4-hydroxy-6-hydroxymethyl-7,8-dihydropteridine:4-aminobenzoate 2-amino-4-hydroxydihydropteridine-6-methenyltransferase (EC 2.5.1.15), encoded by QQR33476_1.
- ATP + L-Glutamate + Dihydropteroate -> Phosphate + H+ + ADP + Dihydrofolate in the cytosol. 7,8-dihydropteroate:L-glutamate ligase (ADP-forming) (EC 6.3.2.12), encoded by QQR33070_1.
- NAD + Tetrahydrofolate <-> H+ + NADH + Dihydrofolate in the cytosol. 5,6,7,8-Tetrahydrofolate:NAD+ oxidoreductase (EC 1.5.1.3, 1.5.1.4), encoded by QQR34099_1.
- NADP + Tetrahydrofolate <-> H+ + NADPH + Dihydrofolate in the cytosol. 5,6,7,8-Tetrahydrofolate:NADP+ oxidoreductase (EC 1.5.1.3, 1.5.1.4), encoded by QQR34099_1.
- NAD + Dihydrofolate <-> H+ + NADH + Folate in the cytosol. Dihydrofolate:NAD+ oxidoreductase (EC 1.5.1.3, 1.5.1.4), encoded by QQR34099_1.
- H+ + NADPH + Folate -> NADP + Dihydrofolate in the cytosol. Dihydrofolate:NADP+ oxidoreductase (EC 1.5.1.3, 1.5.1.4), encoded by QQR34099_1.
- 2 H+ + 2 NADPH + Folate -> 2 NADP + Tetrahydrofolate in the cytosol. 5,6,7,8-tetrahydrofolate:NADP+ oxidoreductase (EC 1.5.1.3, 1.5.1.4), encoded by QQR34099_1.
- 2 H+ + 2 NADH + Folate -> 2 NAD + Tetrahydrofolate in the cytosol. 5,6,7,8-Tetrahydrofolate:NAD+ oxidoreductase (EC 1.5.1.3, 1.5.1.4), encoded by QQR34099_1.
- H2O + GTP -> H+ + Formamidopyrimidine nucleoside triphosphate in the cytosol. GTP 8,9-hydrolase (EC 3.5.4.16), encoded by QQR32257_1.
- H2O + Glycerone-phosphate -> Phosphate + Glycerone in the cytosol. Glycerone phosphate phosphohydrolase (alkaline optimum) (EC 3.1.3.1), no gene assigned.
- ATP + L-Glutamate + 10-Formyltetrahydrofolate -> Phosphate + H+ + ADP + 10-Formyl-THF-L-glutamate in the cytosol. 10-Formyltetrahydrofolate:L-glutamate ligase (ADP-forming) (EC 6.3.2.12), encoded by QQR33070_1.
- H2O + Thiamine phosphate -> Phosphate + Thiamin in the cytosol. thiamin monophosphate phosphohydrolase (EC 3.1.3.1), no gene assigned.
- H2O + 4-Nitrophenyl phosphate -> Phosphate + PNP in the cytosol. 4-Nitrophenyl phosphate phosphohydrolase (EC 3.1.3.1), no gene assigned.
- ABEE + 2-Amino-4-hydroxy-6-hydroxymethyl-7-8-dihydropteridinediphosphate -> PPi + H+ + Dihydropteroate in the cytosol. 2-amino-4-hydroxy-6-hydroxymethyl-7,8-dihydropteridine-diphosphate:4-aminobenzoate 2-amino-4-hydroxydihydropteridine-6-methenyltransferase (EC 2.5.1.15), encoded by QQR33476_1.
- H2O + ethylphosphate -> Phosphate + Ethanol in the cytosol. alkaline phosphatase (EC 3.1.3.1), no gene assigned.

Genes: QQR32257_1, QQR34099_1, QQR33070_1, QQR33476_1

Subsystem: FOLATE-SYN-GS1